One subsystem of SRR9220721.asm1 (Gibbons-Lab/2021_microbiome_course_data), a genome-scale metabolic model of an organism or community that the file does not name: 13 reactions and 14 genes.
The model file names no subsystems; reactions are grouped by the subsystem or pathway that their identifiers have in BiGG, VMH, KEGG or MetaCyc, so a group may be only a fragment of its pathway.

- ATP + Alpha-D-Ribose 5-phosphate ⇌ AMP + H+ + 5-Phospho-alpha-D-ribose 1-diphosphate in the cytosol. Phosphoribosylpyrophosphate synthetase (EC 2.7.6.1), encoded by k141_43_143 or k141_55_29.
- ATP + 5-Phospho-alpha-D-ribose 1-diphosphate → Diphosphate + 1-(5-Phosphoribosyl)-ATP in the cytosol. ATP phosphoribosyltransferase (EC 2.4.2.17), encoded by k141_170_12.
- H2O + 1-(5-Phosphoribosyl)-ATP → H+ + Diphosphate + 1-(5-Phosphoribosyl)-AMP in the cytosol. Phosphoribosyl-ATP pyrophosphatase (EC 3.6.1.31), encoded by k141_170_11 or k141_170_5 or k141_202_215.
- H2O + 1-(5-Phosphoribosyl)-AMP → 1-(5-Phosphoribosyl)-5-[(5-phosphoribosylamino)methylideneamino]imidazole-4-carboxamide in the cytosol. Phosphoribosyl-AMP cyclohydrolase (EC 3.5.4.19), encoded by k141_170_11 or k141_170_5.
- 1-(5-Phosphoribosyl)-5-[(5-phosphoribosylamino)methylideneamino]imidazole-4-carboxamide ⇌ 5-[(5-phospho-1-deoxyribulos-1-ylamino)methylideneamino]-1-(5-phosphoribosyl)imidazole-4-carboxamide in the cytosol. 1-(5-phosphoribosyl)-5-[(5-phosphoribosylamino)methylideneamino)imidazole-4-carboxamide isomerase (EC 5.3.1.16), encoded by k141_170_7.
- L-Glutamine + 5-[(5-phospho-1-deoxyribulos-1-ylamino)methylideneamino]-1-(5-phosphoribosyl)imidazole-4-carboxamide → 5-Amino-1-(5-Phospho-D-ribosyl)imidazole-4-carboxamide + D-erythro-1-(Imidazol-4-yl)glycerol 3-phosphate + L-Glutamate + H+ in the cytosol. Imidazole-glycerol-3-phosphate synthase (EC 2.4.2.-, 4.1.3.-), encoded by k141_170_6 or k141_170_8 or (k141_170_6 and k141_170_8).
- D-erythro-1-(Imidazol-4-yl)glycerol 3-phosphate → H2O + 3-(Imidazol-4-yl)-2-oxopropyl phosphate in the cytosol. Imidazoleglycerol-phosphate dehydratase (EC 4.2.1.19), encoded by k141_170_9.
- L-Glutamate + 3-(Imidazol-4-yl)-2-oxopropyl phosphate → 2-Oxoglutarate + L-Histidinol phosphate in the cytosol. Histidinol-phosphate transaminase (EC 2.6.1.9), encoded by k141_160_110 or k141_170_10 or k141_187_20.
- H2O + L-Histidinol phosphate → L-Histidinol + Phosphate in the cytosol. Histidinol-phosphatase (EC 3.1.3.15), encoded by k141_170_9 or k141_2_85.
- H2O + L-Histidinol + 2 Nicotinamide adenine dinucleotide → 3 H+ + L-Histidine + 2 Nicotinamide adenine dinucleotide - reduced in the cytosol. Histidinol dehydrogenase, cytosol (EC 1.1.1.23), encoded by k141_170_11.
- H2O + L-Histidinol + 2 Nicotinamide adenine dinucleotide → 3 H+ + L-Histidine + 2 Nicotinamide adenine dinucleotide - reduced in the cytosol. Histidinol dehydrogenase (EC 1.1.1.23), encoded by k141_170_11.
- L-Histidinol + Nicotinamide adenine dinucleotide ⇌ H+ + L-histidinal + Nicotinamide adenine dinucleotide - reduced in the cytosol. Histidinol dehydrogenase step (Histidinal forming), encoded by k141_170_11.
- H2O + L-histidinal + Nicotinamide adenine dinucleotide → 2 H+ + L-Histidine + Nicotinamide adenine dinucleotide - reduced in the cytosol. Histidinol dehydrogenase (histidine forming), encoded by k141_170_11.

Genes: k141_170_12, k141_170_11, k141_170_9, k141_2_85, k141_160_110, k141_170_10, k141_187_20, k141_170_6, k141_170_8, k141_170_5, k141_202_215, k141_170_7, k141_43_143, k141_55_29

Subsystem: Histidine metabolism